AGORA2 Staphylococcus aureus M1531: Ubiquinone and other terpenoid-quinone biosynthesis
Organism: Staphylococcus aureus M1531
24 reactions and 12 genes.

1. Hydroxybenzoate octaprenyltransferase, EC 2.5.1.39
   4-hydroxybenzoate + all-trans-Octaprenyl diphosphate → 3-Octaprenyl-4-hydroxybenzoate + Diphosphate  (cytosol)

2. Octaprenyl-hydroxybenzoate decarboxylase, EC 4.1.1.-
   3-Octaprenyl-4-hydroxybenzoate + H+ → 2-Octaprenylphenol + CO2  (cytosol)

3. 2-Octaprenylphenol hydroxylase (anaerobic)
   2-Octaprenylphenol + 2 ATP + 3 H2O + NAD+ → 2-Octaprenyl-6-hydroxyphenol + 2 ADP + 3 H+ + NADH + 2 phosphate  (cytosol)

4. 2-octaprenyl-6-hydroxyphenol methylase, EC 2.1.1.222, 2.1.1.64
   2-Octaprenyl-6-hydroxyphenol + S-Adenosyl-L-methionine → 2-Octaprenyl-6-methoxyphenol + S-Adenosyl-L-homocysteine + H+  (cytosol)

5. 2-octaprenyl-6-methoxyphenol hydroxylase (anaerobic), EC 1.14.13.-
   2-Octaprenyl-6-methoxyphenol + 2 ATP + 3 H2O + NAD+ → 2-Octaprenyl-6-methoxy-1,4-benzoquinol + 2 ADP + 3 H+ + NADH + 2 phosphate  (cytosol)

6. 2-Octaprenyl-6-methoxy-benzoquinol methylase, EC 2.1.1.201
   2-Octaprenyl-6-methoxy-1,4-benzoquinol + S-Adenosyl-L-methionine → 2-Octaprenyl-3-methyl-6-methoxy- 1,4-benzoquinol + S-Adenosyl-L-homocysteine + H+  (cytosol)

7. 2-Octaprenyl-3-methyl-6-methoxy-1,4-benzoquinol hydroxylase (anaerobic), EC 1.14.13.-
   2-Octaprenyl-3-methyl-6-methoxy- 1,4-benzoquinol + 2 ATP + 3 H2O + NAD+ → 2-Octaprenyl-3-methyl-5-hydroxy-6-methoxy-1,4-benzoquinol + 2 ADP + 3 H+ + NADH + 2 phosphate  (cytosol)

8. 3-Dimethylubiquinonol 3-methyltransferase, EC 2.1.1.64
   2-Octaprenyl-3-methyl-5-hydroxy-6-methoxy-1,4-benzoquinol + S-Adenosyl-L-methionine → S-Adenosyl-L-homocysteine + H+ + Ubiquinol-8  (cytosol)

9. S-adenosylmethione,2-demthylmenaquinone methyltransferase (menaquinone 7)
   S-Adenosyl-L-homocysteine + Menaquinol 7 + NADP+ → 2-Demethylmenaquinone 7 + S-Adenosyl-L-methionine + NADPH  (cytosol)

10. 1,4-dihydroxy-2-naphthoate polyprenyltransferase, EC 2.5.1.74
   2-Demethylmenaquinone 7 + CO2 + NADH + Diphosphate → 1,4-Dihydroxy-2-naphthoate + all-trans-Heptaprenyl diphosphate + NAD+  (cytosol)

11. 1,4-dihydroxy-2-naphthoate octaprenyltransferase
   1,4-Dihydroxy-2-naphthoate + all-trans-Octaprenyl diphosphate → 2-Demethylmenaquinone 8 + CO2 + H+ + Diphosphate  (cytosol)
   Genes: 1158500.3.806.peg

12. S-adenosylmethione:2-demthylmenaquinone methyltransferase (menaquinone 8)
   2-Demethylmenaquinone 8 + S-Adenosyl-L-methionine ⇌ S-Adenosyl-L-homocysteine + H+ + Menaquinone 8  (cytosol)
   Genes: 1158500.3.134.peg or 1158500.3.1237.peg

13. 1,4-dihydroxy-2-naphthoate octaprenyltransferase, EC 2.5.1.74
   1,4-Dihydroxy-2-naphthoate + H+ + all-trans-Octaprenyl diphosphate → 2-Demethylmenaquinol 8 + CO2 + Diphosphate  (cytosol)

14. S-adenosylmethione:2-demthylmenaquinole methyltransferase (menaquinone 8), EC 2.1.1.163
   2-Demethylmenaquinol 8 + S-Adenosyl-L-methionine → S-Adenosyl-L-homocysteine + H+ + Menaquinol 8  (cytosol)

15. 2 succinyl 6 hydroxy 2 4 cyclohexadiene 1 carboxylate synthase, EC 4.2.99.20, 2.2.1.9
   2-Oxoglutarate + H+ + Isochorismate ⇌ 2-Succinyl-6-hydroxy-2,4-cyclohexadiene-1-carboxylate + CO2 + Pyruvate  (cytosol)

16. O-succinylbenzoate-CoA synthase, EC 4.2.1.-
   2-Succinyl-6-hydroxy-2,4-cyclohexadiene-1-carboxylate → H2O + o-Succinylbenzoate  (cytosol)
   Genes: 1158500.3.1556.peg

17. o-succinylbenzoate-CoA ligase, EC 6.2.1.26
   ATP + CoA + o-Succinylbenzoate → AMP + Diphosphate + O-Succinylbenzoyl-CoA  (cytosol)
   Genes: 1158500.3.1557.peg

18. 1,4-dihydroxy-2-naphthoyl-CoA synthase
   H+ + O-Succinylbenzoyl-CoA → 1,4-Dihydroxy-2-naphthoyl-CoA + H2O  (cytosol)
   Genes: UEG_RS08135

19. 1,4-dihydroxy-2-naphthoyl-CoA hydrolase
   1,4-Dihydroxy-2-naphthoyl-CoA + H2O → CoA + 1,4-Dihydroxy-2-naphthoate + H+  (cytosol)
   Genes: 1158500.3.711.peg

20. naphthoate synthase, EC 4.1.3.36
   O-Succinylbenzoyl-CoA → CoA + 1,4-Dihydroxy-2-naphthoate  (cytosol)
   Genes: 1158500.3.810.peg

21. 4-hydroxybenzoate:pyruvate ligase, reversible
   4-hydroxybenzoate + Pyruvate ⇌ chorismate  (cytosol)

22. isochorismate synthase, EC 5.4.99.6
   chorismate ⇌ Isochorismate  (cytosol)
   Genes: 1158500.3.807.peg

23. 2-succinyl-5-enolpyruvyl-6-hydroxy-3-cyclohexene-1-carboxylic-acid synthase, EC 2.2.1.9
   2-Oxoglutarate + H+ + Isochorismate → 2-Succinyl-5-enolpyruvyl-6-hydroxy-3-cyclohexene-1-carboxylate + CO2  (cytosol)
   Genes: 1158500.3.808.peg

24. 2-succinyl-6-hydroxy-2,4-cyclohexadiene-1-carboxylate synthase, EC 4.2.99.20
   2-Succinyl-5-enolpyruvyl-6-hydroxy-3-cyclohexene-1-carboxylate → 2-Succinyl-6-hydroxy-2,4-cyclohexadiene-1-carboxylate + Pyruvate  (cytosol)
   Genes: 1158500.3.809.peg or 1158500.3.1102.peg